2702.482 (emmamglass/bacterialvaginosis_interactions): Vitamin B6 metabolism
Organism: Gardnerella vaginalis
3 reactions and 2 genes.
The model file names no subsystems; reactions are grouped by the subsystem or pathway that their identifiers have in BiGG, VMH, KEGG or MetaCyc, so a group may be only a fragment of its pathway.
The model names genes by KEGG entries, such as gva:HMPREF0424_1019. These are probably homologs, not this organism's own genes.

1. O-Phospho-4-hydroxy-L-threonine phospho-lyase (adding water) (rxn03446_c), EC 4.2.3.1
   4-(Phosphonooxy)-threonine + H2O → 4-Hydroxy-L-threonine + Phosphate  (cytosol)
   Genes: gva:HMPREF0424_1019

2. PYRIDOXINE-4-DEHYDROGENASE-RXN (rxn38275_c), EC 1.1.1.65
   Pyridoxol + NADP ⇌ Pyridoxal + NADPH + H+  (cytosol)
   Genes: gva:HMPREF0424_0214

3. ATP:pyridoxal 5'-phosphotransferase (rxn00124_c), EC 2.7.1.35
   ATP + Pyridoxal ⇌ Pyridoxal phosphate + ADP + H+  (cytosol)

Genes: gva:HMPREF0424_1019, gva:HMPREF0424_0214